Cofactor and Prosthetic Group Biosynthesis, FeS clusters metabolism in an organism or community that the file does not name
Subsystem of 43142 (SBRG/Pseudomonas_putida_GEMs), a genome-scale metabolic model of an organism or community that the file does not name. It holds 3 reactions and 5 genes.
The model file names no subsystems; reactions are grouped by the subsystem or pathway that their identifiers have in BiGG, VMH, KEGG or MetaCyc, so a group may be only a fragment of its pathway.

1. ISC 2Fe 2S Synthesis (I2FE2SSfdx)
   2 Ferredoxin oxided form 2Fe 2S + 2 Fe2+ + 2 IscS with bound sulfur + IscU scaffold protein => 2 Ferredoxin oxided form 2Fe 2S + 4 H+ + 2 IscS sulfur acceptor protein + IscU with bound [2Fe-2S] cluster  (cytosol)
   Genes: PP_0847 and PP_0844 and (PP_0842 or PP_2435) and PP_0843

2. ISC 2Fe 2S Synthesis II (I2FE2SS2fdx)
   2 Ferredoxin oxided form 2Fe 2S + 2 Fe2+ + 2 IscS with bound sulfur + IscU with bound [2Fe-2S] cluster => 2 Ferredoxin oxided form 2Fe 2S + 4 H+ + 2 IscS sulfur acceptor protein + IscU with two bound [2Fe-2S] clusters  (cytosol)
   Genes: PP_0847 and PP_0844 and (PP_0842 or PP_2435) and PP_0843

3. ISC 4Fe 4S Reduction (I4FE4SRfdx)
   2 Ferredoxin oxided form 2Fe 2S + 4 H+ + IscU with two bound [2Fe-2S] clusters => 2 Ferredoxin oxided form 2Fe 2S + IscU with bound [4Fe-4S] cluster  (cytosol)
   Genes: PP_0847 and PP_0843